Cardiolipin Biosynthesis CL(a-13:0/i-18:0/i-12:0/i-24:0) (SMP0047315, PW048221)

Organism: Homo sapiens
Category: Disease

Description:
Cardiolipin (CL) is an important component of the inner mitochondrial membrane where it constitutes about 20% of the total lipid composition. It is essential for the optimal function of numerous enzymes that are involved in mitochondrial energy metabolism. (Wikipedia) Cardiolipin biosynthesis occurs mainly in the mitochondria, but there also exists an alternative synthesis route for CDP-diacylglycerol that takes place in the endoplasmic reticulum. This second route may supplement this pathway. All membrane-localized enzymes are coloured dark green in the image. First, dihydroxyacetone phosphate (or glycerone phosphate) from glycolysis is used by the cytosolic enzyme glycerol-3-phosphate dehydrogenase [NAD(+)] to synthesize sn-glycerol 3-phosphate. Second, the mitochondrial outer membrane enzyme glycerol-3-phosphate acyltransferase esterifies an acyl-group to the sn-1 position of sn-glycerol 3-phosphate to form 1-acyl-sn-glycerol 3-phosphate (lysophosphatidic acid or LPA). Third, the enzyme 1-acyl-sn-glycerol-3-phosphate acyltransferase converts LPA into phosphatidic acid (PA or 1,2-diacyl-sn-glycerol 3-phosphate) by esterifying an acyl-group to the sn-2 position of the glycerol backbone. PA is then transferred to the inner mitochondrial membrane to continue cardiolipin synthesis. Fourth, magnesium-dependent phosphatidate cytidylyltransferase catalyzes the conversion of PA into CDP-diacylglycerol. Fifth, CDP-diacylglycerol--glycerol-3-phosphate 3-phosphatidyltransferase synthesizes phosphatidylglycerophosphate (PGP). Sixth, phosphatidylglycerophosphatase and protein-tyrosine phosphatase dephosphorylates PGP to form phosphatidylglycerol (PG). Last, cardiolipin synthase catalyzes the synthesis of cardiolipin by transferring a phosphatidyl group from a second CDP-diacylglycerol to PG. It requires a divalent metal cation cofactor. Newly synthesized cardiolipins undergo remodeling, a process carried out by the enzyme tafazzin. A mutated tafazzin gene disrupts this post-synthetic remodeling and causes Barth syndrome (BTHS), an X-linked human disease (PMID: 16973164). BTHS patients seem to lack acyl specificity and consequently, many potential cardiolipin species can exist (PMID: 16226238).

Proteins:
Phosphatidate cytidylyltransferase 2 (CDS2, O95674); Cardiolipin synthase (CRLS1, Q9UJA2); CDP-diacylglycerol--glycerol-3-phosphate 3-phosphatidyltransferase, mitochondrial (PGS1, Q32NB8); Glycerol-3-phosphate acyltransferase 1, mitochondrial (GPAM, Q9HCL2); Glycerol-3-phosphate dehydrogenase [NAD(+)], cytoplasmic (GPD1, P21695); Phosphatidylglycerophosphatase and protein-tyrosine phosphatase 1 (PTPMT1, Q8WUK0); 1-acyl-sn-glycerol-3-phosphate acyltransferase epsilon (AGPAT5, Q9NUQ2)

Metabolites:
Anteisotridecanoyl-CoA; CDP-DG(a-13:0/i-18:0); CDP-DG(i-12:0/i-24:0); CL(a-13:0/i-18:0/i-12:0/i-24:0); Coenzyme A; Cytidine monophosphate; Cytidine triphosphate; Dihydroxyacetone phosphate; Glycerol 3-phosphate; Hydrogen Ion; Isooctadecanoyl-CoA; LPA(a-13:0/0:0); NAD; NADH; PA(a-13:0/i-18:0); PG(a-13:0/i-18:0); PGP(a-13:0/i-18:0); Phosphate; Pyrophosphate; Water

Steps:
1. NADH + Dihydroxyacetone phosphate + Hydrogen Ion => NAD + Glycerol 3-phosphate; catalysed by Glycerol-3-phosphate dehydrogenase [NAD(+)], cytoplasmic (GPD1)
2. Anteisotridecanoyl-CoA + Glycerol 3-phosphate => Coenzyme A + LPA(a-13:0/0:0); catalysed by Glycerol-3-phosphate acyltransferase 1, mitochondrial (GPAM)
3. Isooctadecanoyl-CoA + LPA(a-13:0/0:0) => Coenzyme A + PA(a-13:0/i-18:0); catalysed by 1-acyl-sn-glycerol-3-phosphate acyltransferase epsilon (AGPAT5)
4. Cytidine triphosphate + PA(a-13:0/i-18:0) => CDP-DG(a-13:0/i-18:0) + Pyrophosphate; catalysed by Phosphatidate cytidylyltransferase 2 (CDS2); EC 2.7.7.41
5. CDP-DG(a-13:0/i-18:0) + Glycerol 3-phosphate => Cytidine monophosphate + PGP(a-13:0/i-18:0); catalysed by CDP-diacylglycerol--glycerol-3-phosphate 3-phosphatidyltransferase, mitochondrial (PGS1); EC 2.7.8.5
6. Water + PGP(a-13:0/i-18:0) => PG(a-13:0/i-18:0) + Phosphate; catalysed by Phosphatidylglycerophosphatase and protein-tyrosine phosphatase 1 (PTPMT1)
7. PG(a-13:0/i-18:0) + CDP-DG(i-12:0/i-24:0) => Cytidine monophosphate + CL(a-13:0/i-18:0/i-12:0/i-24:0); catalysed by Cardiolipin synthase (CRLS1)

Linked pathways:
Glycolysis via Dihydroxyacetone phosphate

References:
PMID 16678169, PMID 21173190, PMID 22409430, PMID 18238778, PMID 16460752, PMID 24549054, PMID 7772607, PMID 14702039, PMID 17974005